One subsystem of YL2 (AGStecher/OMM12-Resource), a genome-scale metabolic model of Bifidobacterium animalis: 8 reactions and 1 gene.

1. acetyl-CoA:oxaloacetate C-acetyltransferase (thioester-hydrolysing), EC 2.3.3.3, 2.3.3.16, 2.3.3.1, 4.1.3.7
   H2O + Acetyl-CoA + Oxaloacetate → H+ + CoA + Citrate  (cytosol)
   Genes: QQQ90412_1

2. citrate hydroxymutase, EC 4.2.1.3, 4.2.1.4
   Citrate ⇌ Isocitrate  (cytosol)

3. isocitrate hydro-lyase (cis-aconitate-forming), EC 4.2.1.3, 4.2.1.4
   Isocitrate ⇌ H2O + cis-Aconitate  (cytosol)

4. citrate hydro-lyase (cis-aconitate-forming), EC 4.2.1.3, 4.2.1.4
   Citrate ⇌ H2O + cis-Aconitate  (cytosol)

5. isocitrate hydro-lyase (cis-aconitate-forming), EC 4.2.1.3, 4.2.1.4
   D-threo-Isocitric acid ⇌ H2O + cis-Aconitate  (cytosol)

6. isocitrate hydro-lyase (cis-aconitate-forming), EC 4.2.1.3, 4.2.1.4
   D-erythro-Isocitric acid ⇌ H2O + cis-Aconitate  (cytosol)

7. citrate hydroxymutase, EC 4.2.1.3, 4.2.1.4
   Citrate ⇌ D-threo-Isocitric acid  (cytosol)

8. citrate hydroxymutase, EC 4.2.1.3, 4.2.1.4
   Citrate ⇌ D-erythro-Isocitric acid  (cytosol)

Subsystem: glyoxylate cycle